AAA028G02_SEED_model (celawson87/reverseEcology), a genome-scale metabolic model of an organism or community that the file does not name: subsystems with one or two reactions
The model file names no subsystems; reactions are grouped by the subsystem or pathway that their identifiers have in BiGG, VMH, KEGG or MetaCyc, so a group may be only a fragment of its pathway.

- H+ + Crotonyl-CoA + NADH → NAD + Butyryl-CoA in the cytosol_0. Butanoyl-CoA:(acceptor) 2,3-oxidoreductase (EC 1.3.99.2), encoded by AAA028G02_CDS_478.
- 2-Oxo-6-aminocaproate → delta1-Piperideine-2-carboxylate + H+ + H2O in the cytosol_0. 6-Amino-2-oxohexanoate cyclation, encoded by unknown gene.
Subsystem: Lysine degradation

- TTP + Glucose-1-phosphate ⇌ dTDPglucose + PPi in the cytosol_0. dTTP:alpha-D-glucose-1-phosphate thymidylyltransferase (EC 2.7.7.33), encoded by AAA028G02_CDS_20.
Subsystem: Streptomycin biosynthesis

- L-Glutamate ⇌ D-Glutamate in the cytosol_0. L-Glutamate racemase (EC 5.1.1.3), encoded by AAA028G02_CDS_1068.
- UDP-MurNAc + ATP + L-Alanine → UDP-N-acetylmuramoyl-L-alanine + H+ + Phosphate + ADP in the cytosol_0. UDP-N-acetylmuramate:L-alanine ligase (ADP-forming) (EC 6.3.2.8), encoded by AAA028G02_CDS_1097.
Subsystem: D-Glutamine and D-glutamate metabolism

- D-fructose-1,6-bisphosphate ⇌ Glyceraldehyde3-phosphate + Glycerone-phosphate in the cytosol_0. D-Fructose-1,6-bisphosphate D-glyceraldehyde-3-phosphate-lyase (EC 4.1.2.13), encoded by AAA028G02_CDS_666.
Subsystem: Methane metabolism

- H2O + GTP → H+ + 7,8-Dihydroneopterin 3'-triphosphate + Formate in the cytosol_0. GTP 7,8-8,9-dihydrolase (EC 3.5.4.16), encoded by AAA028G02_CDS_295.
Subsystem: superpathway of chorismate metabolism

- L-Alanine ⇌ D-Alanine in the cytosol_0. L-Alanine racemase (EC 5.1.1.1), encoded by AAA028G02_CDS_1196.
- ATP + 2 D-Alanine → H+ + Phosphate + Ala-Ala + ADP in the cytosol_0. D-AlanineD-Alanine ligase (ADP-forming) (EC 6.3.2.4), encoded by AAA028G02_CDS_781.
Subsystem: D-Alanine metabolism

- beta-Alanine + ATP + Pantoate → AMP + PAN + PPi in the cytosol_0. Pantoate beta alanine ligase AMP forming (EC 6.3.2.1), encoded by AAA028G02_CDS_291.
- NAD + CoA + 3-Oxopropanoate ⇌ CO2 + NADH + Acetyl-CoA in the cytosol_0. 3-Oxopropanoate:NAD+ oxidoreductase (decarboxylating, (EC 1.2.1.18), encoded by AAA028G02_CDS_1278.
Subsystem: beta-Alanine metabolism

- HMG-CoA ⇌ Acetoacetate + Acetyl-CoA in the cytosol_0. (S)-3-Hydroxy-3-methylglutaryl-CoA acetoacetate-lyase (EC 4.1.3.4), encoded by AAA028G02_CDS_445.
- NAD + (R)-3-Hydroxybutanoate ⇌ H+ + NADH + Acetoacetate in the cytosol_0. 3 Hydroxybutanoate NAD oxidoreductase (EC 1.1.1.30), encoded by AAA028G02_CDS_59.
Subsystem: Synthesis and degradation of ketone bodies

- H+ + ATP + Acetoacetate + CoA → AMP + PPi + Acetoacetyl-CoA in the cytosol_0. Acetoacetate:CoA ligase (AMP-forming) (EC 6.2.1.16), encoded by AAA028G02_CDS_52.
Subsystem: Butanoate metabolism

- Isopentenyldiphosphate + Geranylgeranyl diphosphate → pendp + PPi in the cytosol_0. GGTT (EC 2.5.1.81), encoded by AAA028G02_CDS_239.
Subsystem: ophiobolin F biosynthesis

- H2O + Cys-Gly ⇌ L-Cysteine + Glycine in the cytosol_0. membrane alanyl aminopeptidase (EC 3.4.13.3), encoded by AAA028G02_CDS_1294 or AAA028G02_CDS_1212 or AAA028G02_CDS_863.
Subsystem: Glutathione metabolism

- H+ + L-Tyrosine → Tyramine + CO2 in the cytosol_0. L-Tyrosine carboxy-lyase (EC 4.1.1.28), encoded by AAA028G02_CDS_509.
Subsystem: Tyrosine metabolism

- H+ + Ubiquinone-8 + NADH → Ubiquinol-8 + NAD in the cytosol_0. NADH dehydrogenase (ubiquinone-8 ) (EC 1.6.5.3), encoded by AAA028G02_CDS_511.
- Succinate + Ubiquinone-8 ⇌ Ubiquinol-8 + Fumarate in the cytosol_0. succinate dehydrogenase (irreversible) (EC 1.3.99.1), encoded by (AAA028G02_CDS_605 and AAA028G02_CDS_604) or AAA028G02_CDS_604.
Subsystem: aerobic respiration I (cytochrome c)

- Sedoheptulose 1,7-bisphosphate ⇌ D-Erythrose4-phosphate + Glycerone-phosphate in the cytosol_0. Sedoheptulose 1,7-bisphosphate D-glyceraldehyde-3-phosphate-lyase (EC 4.1.2.13), encoded by AAA028G02_CDS_666.
Subsystem: Carbon fixation in photosynthetic organisms

- H2O + UDP-glucose + 2 NAD ⇌ 3 H+ + 2 NADH + UDPglucuronate in the cytosol_0. UDPglucose:NAD+ oxidoreductase (EC 1.1.1.22), encoded by AAA028G02_CDS_699 or AAA028G02_CDS_1142.
Subsystem: Pentose and glucuronate interconversions

- H+ + H2CO3 ⇌ H2O + CO2 in the cytosol_0. Carbonic acid hydro-lyase (EC 4.2.1.1), encoded by AAA028G02_CDS_513.
- 2 H+ + Carbamate ⇌ NH3 + CO2 in the cytosol_0. carbamate hydro-lyase (EC 4.2.1.104), encoded by unknown gene.
Subsystem: Nitrogen metabolism

- Ubiquinone-8 + S-Dihydroorotate → Ubiquinol-8 + Orotate in the cytosol_0. dihydoorotic acid dehydrogenase (quinone8) (EC 1.3.3.1), encoded by AAA028G02_CDS_934 and AAA028G02_CDS_935.
Subsystem: superpathway of histidine, purine, and pyrimidine biosynthesis

- UDP-glucose ⇌ UDP-galactose in the cytosol_0. UDPglucose 4-epimerase (EC 5.1.3.2), encoded by AAA028G02_CDS_22 or AAA028G02_CDS_24 or AAA028G02_CDS_686.
Subsystem: Galactose metabolism

- S-Adenosyl-L-methionine + 8-Amino-7-oxononanoate ⇌ S-Adenosyl-4-methylthio-2-oxobutanoate + 7-8-Diaminononanoate in the cytosol_0. S-Adenosyl-L-methionine:8-amino-7-oxononanoate aminotransferase (EC 2.6.1.62), encoded by AAA028G02_CDS_1277.
Subsystem: Biotin metabolism

- Thiamine phosphate + ATP ⇌ ADP + TPP in the cytosol_0. ATP:thiamin-phosphate phosphotransferase (EC 2.7.4.16), encoded by AAA028G02_CDS_783.
Subsystem: Thiamine metabolism

- H2O + NAD + D-Glyceraldehyde → 2 H+ + NADH + Glycerate in the cytosol_0. D-Glyceraldehyde:NAD+ oxidoreductase (EC 1.2.1.3), encoded by AAA028G02_CDS_1155 or AAA028G02_CDS_1154.
Subsystem: Glycerolipid metabolism

- UDP-N-acetylglucosamine + Undecaprenylphosphate ⇌ UMP + Undecaprenyl diphospho N-acetyl-glucosamine in the cytosol_0. UDP-N-acetylglucosamine:undecaprenylphosphate N-acetylglucosamine -1-phosphate transferase (EC 2.7.8.33), encoded by AAA028G02_CDS_680.
Subsystem: enterobacterial common antigen biosynthesis

- Isopentenyldiphosphate + Farnesyldiphosphate → PPi + trans,trans,cis-Geranylgeranyl diphosphate in the cytosol_0. Farnesyl diphosphate:Isopentenyl diphosphate farnesyl transferase (EC 2.5.1.-), encoded by AAA028G02_CDS_423 or AAA028G02_CDS_388.
Subsystem: rubber biosynthesis

- FADH2 + Fumarate → Succinate + FAD in the cytosol_0. Succinate:(acceptor) oxidoreductase (EC 1.3.99.1), encoded by AAA028G02_CDS_605 and unknown gene and AAA028G02_CDS_604.
Subsystem: Carbon fixation pathways in prokaryotes

- H2O + PPi → 2 H+ + 2 Phosphate in the cytosol_0. Pyrophosphate phosphohydrolase (EC 3.6.1.1), encoded by AAA028G02_CDS_1281.
Subsystem: (aminomethyl)phosphonate degradation

- NAD + CoA + ACTN ⇌ H+ + NADH + Acetaldehyde + Acetyl-CoA in the cytosol_0. Acetoin dehydrogenase (EC 2.3.1.190), encoded by unknown gene and AAA028G02_CDS_349 and unknown genes.
Subsystem: acetoin degradation

- L-2-Amino-acetoacetate + H+ → Aminoacetone + CO2 in the cytosol_0. L-2-amino-3-oxobutanoate decarboxylation (spontaneous), encoded by unknown gene.
Subsystem: aminopropanol phosphate biosynthesis II

- 2-Aminoadipate 6-semialdehyde → delta1-Piperideine-6-L-carboxylate + H+ + H2O in the cytosol_0. 2-Aminoadipate 6-semialdehyde (EC 1.4.1.18), encoded by unknown gene.
Subsystem: Tropane, piperidine and pyridine alkaloid biosynthesis